FSW8-bin-1 (celawson87/reverseEcology): Glycolysis / Gluconeogenesis
Organism: an organism or community that the file does not name
18 reactions and 24 genes.
The model file names no subsystems; reactions are grouped by the subsystem or pathway that their identifiers have in BiGG, VMH, KEGG or MetaCyc, so a group may be only a fragment of its pathway.

reaction | equation | compartment | EC | gene rule | PMID
rxn00519_c: ITP oxaloacetate carboxy lyase adding ITP phosphoenolpyruvate forming | Oxaloacetate + ITP <-> CO2 + Phosphoenolpyruvate + IDP | cytosol | 4.1.1.32 | FSW8-bin-1_CDS_2846 | -
rxn00148_c: ATP pyruvate 2 O phosphotransferase | ATP + Pyruvate <-> ADP + Phosphoenolpyruvate + H+ | cytosol | 2.7.1.40 | FSW8-bin-1_CDS_1979 | -
rxn00459_c: 2 phospho D glycerate hydro lyase phosphoenolpyruvate forming | 2-Phospho-D-glycerate <-> H2O + Phosphoenolpyruvate | cytosol | 4.2.1.11 | FSW8-bin-1_CDS_1877 | -
rxn00305_c: GTP oxaloacetate carboxy lyase adding GTPphosphoenolpyruvate forming | Oxaloacetate + GTP -> CO2 + GDP + Phosphoenolpyruvate | cytosol | 4.1.1.32 | FSW8-bin-1_CDS_1791 or FSW8-bin-1_CDS_2846 | -
rxn01106_c: 2-Phospho-D-glycerate 2,3-phosphomutase | 2-Phospho-D-glycerate <-> 3-Phosphoglycerate | cytosol | 5.4.2.1, 5.4.2.11, 5.4.2.12 | FSW8-bin-1_CDS_2202 | -
rxn01100_c: ATP:3-phospho-D-glycerate 1-phosphotransferase | ATP + 3-Phosphoglycerate <-> ADP + 1,3-Bisphospho-D-glycerate | cytosol | 2.7.2.3 | FSW8-bin-1_CDS_1572 | -
rxn00781_c: D-Glyceraldehyde-3-phosphate:NAD+ oxidoreductase(phosphorylating) | NAD + Phosphate + Glyceraldehyde3-phosphate <-> NADH + H+ + 1,3-Bisphospho-D-glycerate | cytosol | 1.2.1.12, 1.2.1.59 | FSW8-bin-1_CDS_1573 | -
rxn01216_c: 3 phospho D glycerate 1 2 phosphomutase | H+ + 1,3-Bisphospho-D-glycerate <-> DPG | cytosol | 5.4.2.1, 5.4.2.4 | FSW8-bin-1_CDS_2452 or FSW8-bin-1_CDS_1857 | -
rxn00782_c: D-Glyceraldehyde-3-phosphate:NADP+ oxidoreductase(phosphorylating) | NADPH + H+ + 1,3-Bisphospho-D-glycerate -> NADP + Phosphate + Glyceraldehyde3-phosphate | cytosol | 1.2.1.13, 1.2.1.59 | FSW8-bin-1_CDS_2580 | -
rxn00747_c: D glyceraldehyde 3 phosphate aldose ketose isomerase | Glyceraldehyde3-phosphate <-> Glycerone-phosphate | cytosol | 5.3.1.1 | FSW8-bin-1_CDS_1571 | -
rxn00543_c: Ethanol:NAD+ oxidoreductase | NAD + Ethanol <-> NADH + H+ + Acetaldehyde | cytosol | 1.1.1.1, 1.1.1.71 | FSW8-bin-1_CDS_1994 or FSW8-bin-1_CDS_1994 | -
rxn00506_c: Acetaldehyde:NAD+ oxidoreductase | H2O + NAD + Acetaldehyde -> NADH + Acetate + 2 H+ | cytosol | 1.2.1.3, 1.2.1.5 | FSW8-bin-1_CDS_2449 or FSW8-bin-1_CDS_2909 or FSW8-bin-1_CDS_1723 or FSW8-bin-1_CDS_2450 or FSW8-bin-1_CDS_2308 | -
rxn00175_c: Acetate:CoA ligase (AMP-forming) | ATP + CoA + Acetate <-> PPi + AMP + Acetyl-CoA + H+ | cytosol | 6.2.1.1 | FSW8-bin-1_CDS_1542 | -
rxn01871_c: acetyl-CoA:enzyme N6-(dihydrolipoyl)lysine S-acetyltransferase | Acetyl-CoA + Dihydrolipoamide <-> CoA + S-Acetyldihydrolipoamide | cytosol | 2.3.1.12 | FSW8-bin-1_CDS_2212 | -
rxn02342_c: 2-(alpha-Hydroxyethyl)thiamine diphosphate:lipoamide | Lipoamide + 2-Hydroxyethyl-ThPP <-> TPP + S-Acetyldihydrolipoamide | cytosol | 1.2.4.1 | FSW8-bin-1_CDS_2214 and FSW8-bin-1_CDS_2213 | -
rxn00011_c: pyruvate thiamin diphosphate acetaldehydetransferase decarboxylating | Pyruvate + TPP + H+ -> CO2 + 2-Hydroxyethyl-ThPP | cytosol | 1.2.4.1, 2.2.1.6, 4.1.1.1 | (FSW8-bin-1_CDS_2609 and FSW8-bin-1_CDS_2608) or (FSW8-bin-1_CDS_2214 and FSW8-bin-1_CDS_2213) | -
rxn01977_c: alpha-D-Glucose 6-phosphate ketol-isomerase | D-glucose-6-phosphate <-> beta-D-Glucose 6-phosphate | cytosol | 5.1.3.15, 5.3.1.9 | FSW8-bin-1_CDS_1530 | -
rxn02380_c: beta-D-Glucose 6-phosphate ketol-isomerase | beta-D-Glucose 6-phosphate <-> D-fructose-6-phosphate | cytosol | 5.3.1.9 | FSW8-bin-1_CDS_1530 | -